bsubtilis (hollowjellyfish0405/GEM-Analysis-gapseq-AlphaGEM-Zebrafish): iso-bile acids biosynthesis I
Organism: an organism or community that the file does not name
4 reactions and 2 genes.

1. 3beta-hydroxysteroid dehydrogenase (rxn21855_c0), EC 1.1.1.391
   H+ + NADH + (5beta,7alpha,12alpha)-7,12-dihydroxy-3-oxocholan-24-oate ⇌ NAD + (3beta,5beta,7alpha,12alpha)-3,7,12-trihydroxycholan-24-oate  (cytosol)
   Genes: sp_P12310_P12310 or sp_P80869_P80869

2. 3beta-hydroxycholanate 3-dehydrogenase (NAD+) forming isoLCA (rxn41954_c0), EC 1.1.1.391
   NAD + Isolithocholate ⇌ H+ + NADH + 3-Oxo-5beta-cholanate  (cytosol)
   Genes: sp_P12310_P12310 or sp_P80869_P80869

3. 3beta-hydroxycholanate 3-dehydrogenase (NAD+) forming isoDCA (rxn42927_c0), EC 1.1.1.391
   NAD + 3beta,12alpha-dihydroxy-5beta-cholan-24-oate ⇌ H+ + NADH + (5beta,12alpha)-12-hydroxy-3-oxocholan-24-oate  (cytosol)
   Genes: sp_P12310_P12310 or sp_P80869_P80869

4. 3-beta hydroxysteroid dehydrogenase, NAD+ dependent (rxn90076_c0), EC 1.1.1.391
   H+ [cytosol] + NADH [cytosol] + (5beta,7alpha,12alpha)-7,12-dihydroxy-3-oxocholan-24-oate [extracellular space] ⇌ NAD [cytosol] + (3beta,5beta,7alpha,12alpha)-3,7,12-trihydroxycholan-24-oate [extracellular space]
   Genes: sp_P12310_P12310 or sp_P80869_P80869